One subsystem of blankName (saracardoso/Metabolic_Models), a genome-scale metabolic model of Homo sapiens: 10 reactions and 4 genes.

reaction | equation | compartment | EC | gene rule | PMID
MAR03960 | 2 H+ + 2 O2- → H2O2 + O2 | cytosol | 1.15.1.1 | SOD3 or SOD2 or SOD1 | 17603022, 6240978, 7876265 Closed in the default model.
MAR03980 | 2 H2O2 → 2 H2O + O2 | cytosol | 1.11.1.6 | CAT | 12054464, 1657986
MAR03982 | 2 H2O2 → 2 H2O + O2 | mitochondria | 1.11.1.6 | CAT | 12054464, 1657986
MAR04767 | bilirubin + bilirubin-bisglucuronoside → 2 bilirubin-monoglucuronoside | endoplasmic reticulum | 2.4.1.95 | - | -
MAR06608 | hydroxide → hydroxyl radical | cytosol | - | - | - Closed in the default model.
MAR08409 | 2 H+ + 2 O2- → H2O2 + O2 | extracellular | 1.15.1.1 | SOD3 | -
MAR08410 | 2 H+ + 2 O2- → H2O2 + O2 | mitochondria | 1.15.1.1 | SOD2 | -
MAR08413 | 2 H+ + 2 O2- → H2O2 + O2 | nucleus | 1.15.1.1 | SOD1 | -
MAR08415 | 2 H+ + 2 O2- → H2O2 + O2 | peroxisome | 1.15.1.1 | SOD1 | -
Catalase | 2 H2O2 → 2 H2O + O2 | endoplasmic reticulum | - | - | - Closed in the default model.

Subsystem: ROS detoxification